# Cardiolipin Biosynthesis CL(i-12:0/18:2(9Z,11Z)/i-19:0/a-21:0)[rac] (SMP0407332)

Organism: Mus musculus
Category: Metabolite Pathway / Metabolic

## Summary
Cardiolipin (CL) is an important component of the inner mitochondrial membrane where it constitutes about 20% of the total lipid composition. It is essential for the optimal function of numerous enzymes that are involved in mitochondrial energy metabolism (Wikipedia). Cardiolipin biosynthesis occurs mainly in the mitochondria, but there also exists an alternative synthesis route for CDP-diacylglycerol that takes place in the endoplasmic reticulum. This second route may supplement this pathway. All membrane-localized enzymes are coloured dark green in the image. First, dihydroxyacetone phosphate (or glycerone phosphate) from glycolysis is used by the cytosolic enzyme glycerol-3-phosphate dehydrogenase [NAD(+)] to synthesize sn-glycerol 3-phosphate. Second, the mitochondrial outer membrane enzyme glycerol-3-phosphate acyltransferase esterifies an acyl-group to the sn-1 position of sn-glycerol 3-phosphate to form 1-acyl-sn-glycerol 3-phosphate (lysophosphatidic acid or LPA). Third, the enzyme 1-acyl-sn-glycerol-3-phosphate acyltransferase converts LPA into phosphatidic acid (PA or 1,2-diacyl-sn-glycerol 3-phosphate) by esterifying an acyl-group to the sn-2 position of the glycerol backbone. PA is then transferred to the inner mitochondrial membrane to continue cardiolipin synthesis. Fourth, magnesium-dependent phosphatidate cytidylyltransferase catalyzes the conversion of PA into CDP-diacylglycerol. Fifth, CDP-diacylglycerol--glycerol-3-phosphate 3-phosphatidyltransferase synthesizes phosphatidylglycerophosphate (PGP). Sixth, phosphatidylglycerophosphatase and protein-tyrosine phosphatase dephosphorylates PGP to form phosphatidylglycerol (PG). Last, cardiolipin synthase catalyzes the synthesis of cardiolipin by transferring a phosphatidyl group from a second CDP-diacylglycerol to PG. It requires a divalent metal cation cofactor.

## References
PMID 3027100, PMID 3755721, PMID 3015943, PMID 1721057, PMID 16682971, PMID 16141072